# Aminoacyl-tRNA biosynthesis - Yersinia enterocolitica subsp. palearctica Y11 (serotype:0:3)
KEGG pathway yey00970
Organism: Yersinia enterocolitica subsp. palearctica Y11 (serotype:0:3) (Prokaryotes > Bacteria > Enterobacteria > Yersinia)
Derived from the reference map by orthology, which does not show that the pathway is active here.
Class: Genetic Information Processing > Translation

Reactions
L-Tyrosine => L-Tyrosyl-tRNA(Tyr). ATP + L-Tyrosine + tRNA(Tyr) <=> AMP + Diphosphate + L-Tyrosyl-tRNA(Tyr) (R02918, EC 6.1.1.1). Catalysed by tyrosyl-tRNA synthetase: tyrosyl-tRNA (Y11_08501).
L-Alanine => L-Alanyl-tRNA. ATP + L-Alanine + tRNA(Ala) <=> AMP + Diphosphate + L-Alanyl-tRNA (R03038, EC 6.1.1.7). Catalysed by alanyl-tRNA synthetase: Y11_22161.
L-Arginine => L-Arginyl-tRNA(Arg). ATP + L-Arginine + tRNA(Arg) <=> AMP + Diphosphate + L-Arginyl-tRNA(Arg) (R03646, EC 6.1.1.19). Catalysed by arginyl-tRNA synthetase: Y11_07081.
L-Asparagine => L-Asparaginyl-tRNA(Asn). ATP + L-Asparagine + tRNA(Asn) <=> AMP + Diphosphate + L-Asparaginyl-tRNA(Asn) (R03648, EC 6.1.1.22). Catalysed by asparaginyl-tRNA synthetase: Y11_04451.
L-Cysteine => L-Cysteinyl-tRNA(Cys). ATP + L-Cysteine + tRNA(Cys) <=> AMP + Diphosphate + L-Cysteinyl-tRNA(Cys) (R03650, EC 6.1.1.16). Catalysed by cysteinyl-tRNA synthetase: Y11_19671.
L-Glutamine => Glutaminyl-tRNA. ATP + L-Glutamine + tRNA(Gln) <=> AMP + Diphosphate + Glutaminyl-tRNA (R03652, EC 6.1.1.18). Catalysed by glutaminyl-tRNA synthetase: Y11_18971.
Glycine => Glycyl-tRNA(Gly). ATP + Glycine + tRNA(Gly) <=> AMP + Diphosphate + Glycyl-tRNA(Gly) (R03654, EC 6.1.1.14). Catalysed by glycyl-tRNA synthetase alpha chain: Y11_30321; glycyl-tRNA synthetase beta chain: Y11_30331.
L-Histidine => L-Histidyl-tRNA(His). ATP + L-Histidine + tRNA(His) <=> AMP + Diphosphate + L-Histidyl-tRNA(His) (R03655, EC 6.1.1.21). Catalysed by histidyl-tRNA synthetase: Y11_42931.
L-Isoleucine => L-Isoleucyl-tRNA(Ile). ATP + L-Isoleucine + tRNA(Ile) <=> AMP + Diphosphate + L-Isoleucyl-tRNA(Ile) (R03656, EC 6.1.1.5). Catalysed by isoleucyl-tRNA synthetase: Y11_38471.
L-Leucine => L-Leucyl-tRNA. ATP + L-Leucine + tRNA(Leu) <=> AMP + Diphosphate + L-Leucyl-tRNA (R03657, EC 6.1.1.4). Catalysed by leucyl-tRNA synthetase: Y11_19181.
L-Lysine => L-Lysyl-tRNA. ATP + L-Lysine + tRNA(Lys) <=> AMP + Diphosphate + L-Lysyl-tRNA (R03658, EC 6.1.1.6). Catalysed by lysyl-tRNA synthetase, class II: Y11_40111.
L-Methionine => L-Methionyl-tRNA. ATP + L-Methionine + tRNA(Met) <=> AMP + Diphosphate + L-Methionyl-tRNA (R03659, EC 6.1.1.10). Catalysed by methionyl-tRNA synthetase: Y11_16881.
L-Methionyl-tRNA + 10-Formyltetrahydrofolate <=> Tetrahydrofolate + N-Formylmethionyl-tRNA (R03940, EC 2.1.2.9). Catalysed by methionyl-tRNA formyltransferase: Y11_33221.
L-Phenylalanine => L-Phenylalanyl-tRNA(Phe). ATP + L-Phenylalanine + tRNA(Phe) <=> AMP + Diphosphate + L-Phenylalanyl-tRNA(Phe) (R03660, EC 6.1.1.20). Catalysed by phenylalanyl-tRNA synthetase alpha chain: Y11_07891; phenylalanyl-tRNA synthetase beta chain: Y11_07901.
L-Proline => L-Prolyl-tRNA(Pro). ATP + L-Proline + tRNA(Pro) <=> AMP + Diphosphate + L-Prolyl-tRNA(Pro) (R03661, EC 6.1.1.15). Catalysed by prolyl-tRNA synthetase: prolyl-tRNA (Y11_41281).
L-Serine => L-Seryl-tRNA(Ser). ATP + L-Serine + tRNA(Ser) <=> AMP + Diphosphate + L-Seryl-tRNA(Ser) (R03662, EC 6.1.1.11). Catalysed by seryl-tRNA synthetase: Y11_04031.
L-Threonine => L-Threonyl-tRNA(Thr). ATP + L-Threonine + tRNA(Thr) <=> AMP + Diphosphate + L-Threonyl-tRNA(Thr) (R03663, EC 6.1.1.3). Catalysed by threonyl-tRNA synthetase: Y11_07851.
L-Tryptophan => L-Tryptophanyl-tRNA(Trp). ATP + L-Tryptophan + tRNA(Trp) <=> AMP + Diphosphate + L-Tryptophanyl-tRNA(Trp) (R03664, EC 6.1.1.2). Catalysed by tryptophanyl-tRNA synthetase: Y11_32391.
L-Valine => L-Valyl-tRNA(Val). ATP + L-Valine + tRNA(Val) <=> AMP + Diphosphate + L-Valyl-tRNA(Val) (R03665, EC 6.1.1.9). Catalysed by valyl-tRNA synthetase: Y11_37321.
L-Aspartate => L-Aspartyl-tRNA(Asp). tRNA(Asp) + L-Aspartate + ATP <=> L-Aspartyl-tRNA(Asp) + Diphosphate + AMP (R05577, EC 6.1.1.12). Catalysed by aspartyl-tRNA synthetase: Y11_11871.
L-Glutamate => L-Glutamyl-tRNA(Glu). tRNA(Glu) + L-Glutamate + ATP <=> L-Glutamyl-tRNA(Glu) + Diphosphate + AMP (R05578, EC 6.1.1.17). Catalysed by glutamyl-tRNA synthetase: Y11_00831.
L-Serine => L-Seryl-tRNA(Sec). ATP + L-Serine + tRNA(Sec) <=> AMP + Diphosphate + L-Seryl-tRNA(Sec) (R08218, EC 6.1.1.11). Catalysed by seryl-tRNA synthetase: Y11_04031.
L-Seryl-tRNA(Sec) => L-Selenocysteinyl-tRNA(Sec). L-Seryl-tRNA(Sec) + Selenophosphoric acid <=> L-Selenocysteinyl-tRNA(Sec) + Orthophosphate (R08219, EC 2.9.1.1). Catalysed by L-seryl-tRNA(Ser) seleniumtransferase: Y11_26741, Y11_30511.

Other genes on the map
Y11_t14720: tRNA-Asn [K14220]
Y11_t32120: tRNA-Asp [K14221]
Y11_t16440: tRNA-Cys [K14222]
Y11_t10830: tRNA-Gln [K14223]
Y11_t17520: tRNA-Ser [K14233]
